Glutathione metabolism in an organism or community that the file does not name
Subsystem of bin_41 (msysbio/microbetag), a genome-scale metabolic model of an organism or community that the file does not name. It holds 3 reactions and 8 genes.
The model file names no subsystems; reactions are grouped by the subsystem or pathway that their identifiers have in BiGG, VMH, KEGG or MetaCyc, so a group may be only a fragment of its pathway.

1. glutathione gamma-glutamylaminopeptidase, EC 2.3.2.2, 3.4.19.13
   H2O + GSH <=> L-Glutamate + Cys-Gly  (cytosol)
   Genes: bin_41.peg.668 or bin_41.peg.3301 or bin_41.peg.1248

2. L-cysteinylglycine dipeptidase, EC 3.4.11.1, 3.4.11.2, 3.4.11.23
   Cys-Gly + H2O <=> Glycine + L-Cysteine  (cytosol)
   Genes: bin_41.peg.5142 or bin_41.peg.7888 or bin_41.peg.2355 or bin_41.peg.6469

3. Glutathione:hydrogen-peroxide oxidoreductase, EC 1.11.1.9
   H2O2 + 2 GSH => Oxidized glutathione + 2 H2O  (cytosol)
   Genes: bin_41.peg.1643